# Cardiolipin Biosynthesis CL(14:1(9Z)/16:1(11Z)/18:1(11Z)/20:1(13Z)) (SMP0010287, PW011145)

Organism: Saccharomyces cerevisiae
Category: Metabolite Pathway / Metabolic

## Description
The biosynthesis of cardiolipin (CL) begins in the endoplasmic reticulum. Glycerone phosphate interacts with an NADPH resulting in the release of NADP and glycerol 3-phosphate. Glycerol 3-phosphate reacts with glycerol-3-phosphate O-acyltransferase resulting in the release of 1-acyl-sn-glycerol 3-phosphate (lysophosphatidic acid or LysoPA). The resulting compound reacts with an acyl-CoA via lysophosphatidate acyltransferase, resulting in the release of a phosphatidic acid (PA or 1,2-diacyl-sn-glycerol 3-phosphate). Phosphatidic acid is transported to the mitochondrial outer membrane. Once in, it gets transported into the mitochondrial inner membrane. The phosphatidic acid reacts with cytidine triphosphate through a phosphatidate cytidyltransferase resulting in the release of a CDP-diacylglycerol (CDP-DG). The resulting compound reacts with a glycerol 3-phosphate through a CDP-diacylglycerol-glycerol-3-phosphate 3-phosphatidyltransferase resulting in the release of cytidine monophosphate and phosphatidylglycerophosphate (PGP). PGP reacts with phosphatidylglycerophosphatase GEP4 resulting in the release of phosphatidylglycerol (PG). PG reacts with a CDP-DG through a cardiolipin synthase resulting in the release of CL and cytidine monophosphate. Cardiolipin remodelling begins with the removal of an acyl chain to form 1-monolysocardiolipin (1-MLCL) via the lipase Cld1p. This is followed by the enzyme Taz1p transferring an acyl chain from a phospholipid (e.g. phosphatidylcholine) to reform cardiolipin.

## Reactions and transport
1. Hydrogen Ion + Glycerone phosphate + NADPH => NADP + Glycerol 3-phosphate
2. (2E)-Hexadecenoyl-CoA + Glycerol 3-phosphate => Coenzyme A + 1-palmitoylglycerol 3-phosphate; enzyme: Glycerol-3-phosphate O-acyltransferase (GPT2, SCT1)
3. Palmityl-CoA + 1-palmitoylglycerol 3-phosphate => Coenzyme A + PA(14:1(9Z)/16:1(11Z)); enzyme: oleoyl-CoA: lysophosphatidate acyltransferase (LOA1, ALE1, TGL4, SLC1, TGL5)
4. Transport: PA(14:1(9Z)/16:1(11Z)) [Mitochondrial Outer Membrane] => PA(14:1(9Z)/16:1(11Z)) [Inner Membrane]; transporter: Ups1/Mdm35p heterodimer (UPS1, MDM35)
5. Transport: PA(14:1(9Z)/16:1(11Z)) [Endoplasmic Reticulum] => PA(14:1(9Z)/16:1(11Z)) [Mitochondrial Outer Membrane]; transporter: ERMES COMPLEX (MMM1, MDM12, MDM10, MDM34)
6. Cytidine triphosphate + Hydrogen Ion + PA(14:1(9Z)/16:1(11Z)) => Pyrophosphate + CDP-DG(14:1(9Z)/16:1(11Z)); enzyme: Phosphatidate cytidylyltransferase (CDS1, TAM41); EC 2.7.7.41
7. CDP-DG(14:1(9Z)/16:1(11Z)) + Glycerol 3-phosphate => Cytidine monophosphate + Hydrogen Ion + PGP(14:1(9Z)/16:1(11Z)); enzyme: CDP-diacylglycerol--glycerol-3-phosphate 3-phosphatidyltransferase (PGS1); EC 2.7.8.5
8. Water + PGP(14:1(9Z)/16:1(11Z)) => PG(14:1(9Z)/16:1(11Z)) + Phosphate; enzyme: Phosphatidylglycerophosphatase GEP4, mitochondrial (GEP4); EC 3.1.3.27
9. PG(14:1(9Z)/16:1(11Z)) + CDP-DG(18:1(11Z)/20:1(13Z)) => Cytidine monophosphate + CL(14:1(9Z)/16:1(11Z)/18:1(11Z)/20:1(13Z)) + Hydrogen Ion; enzyme: Cardiolipin synthase (CMP-forming) (CRD1); EC 2.7.8.41
10. CL(14:1(9Z)/16:1(11Z)/18:1(11Z)/20:1(13Z)) => CL(14:1(9Z)/16:1(11Z)/18:1(11Z)/20:1(13Z)) (the change is not specified)
11. CL(14:1(9Z)/16:1(11Z)/18:1(11Z)/20:1(13Z)) => 1-MLCL(0:0/16:0/16:0/16:0); enzyme: lipase Cldp1 (CENPK1137D_3078)
12. 1-MLCL(0:0/16:0/16:0/16:0) => 2-MLCL(16:0/16:0/16:0/0:0)
13. 2-MLCL(16:0/16:0/16:0/0:0) => 2-MLCL(16:0/16:0/16:0/0:0) (the change is not specified)
14. 2-MLCL(16:0/16:0/16:0/0:0) => CL(14:1(9Z)/16:1(11Z)/18:1(11Z)/20:1(13Z)); enzyme: transacylase Taz1p (CENPK1137D_1833)

## Proteins
Glycerol-3-phosphate O-acyltransferase 2 (GPT2, P36148); Glycerol-3-phosphate O-acyltransferase 1 (SCT1, P32784); acyl-CoA:lyso-phospholipid acyltransferase (ALE1, Q08548); Probable 1-acyl-sn-glycerol-3-phosphate acyltransferase (SLC1, P33333); Lipase 4 (TGL4, P36165); Lysophosphatidic acid:oleoyl-CoA acyltransferase 1 (LOA1, Q06508); Lipase 5 (TGL5, Q12043); CDP-diacylglycerol--glycerol-3-phosphate 3-phosphatidyltransferase (PGS1, P25578); Phosphatidate cytidylyltransferase, mitochondrial (TAM41, P53230); Phosphatidylglycerophosphatase GEP4, mitochondrial (GEP4, P38812); Protein UPS1, mitochondrial (UPS1, Q05776); Mitochondrial distribution and morphology protein 34 (MDM34, P53083); Phosphatidate cytidylyltransferase (CDS1, P38221); Mitochondrial distribution and morphology protein 35 (MDM35, O60200); Maintenance of mitochondrial morphology protein 1 (MMM1, P41800); Mitochondrial distribution and morphology protein 10 (MDM10, P18409); Mitochondrial distribution and morphology protein 12 (MDM12, Q92328); Cardiolipin synthase (CMP-forming) (CRD1, Q07560); lipase Cldp1 (CENPK1137D_3078, N1P9W4); transacylase Taz1p (CENPK1137D_1833, N1NWI7)

## Metabolites
(2E)-Hexadecenoyl-CoA; 1-MLCL(0:0/16:0/16:0/16:0); 1-palmitoylglycerol 3-phosphate; 2-MLCL(16:0/16:0/16:0/0:0); CDP-DG(14:1(9Z)/16:1(11Z)); CDP-DG(18:1(11Z)/20:1(13Z)); CL(14:1(9Z)/16:1(11Z)/18:1(11Z)/20:1(13Z)); Coenzyme A; Cytidine monophosphate; Cytidine triphosphate; Glycerol 3-phosphate; Glycerone phosphate; Hydrogen Ion; NADP; NADPH; PA(14:1(9Z)/16:1(11Z)); PG(14:1(9Z)/16:1(11Z)); PGP(14:1(9Z)/16:1(11Z)); Palmityl-CoA; Phosphate; Pyrophosphate; Water

## References
PMID 8196651, PMID 7961476, PMID 15210723, PMID 7476212, PMID 8789261, PMID 9169874, PMID 11544256, PMID 8196765, PMID 24374639, PMID 7608137, PMID 1332308, PMID 8972579, PMID 8203164